Exchange/demand reaction in Staphylococcus aureus HI049B
Subsystem of AGORA2 Staphylococcus aureus HI049B, a genome-scale metabolic model of Staphylococcus aureus HI049B, version 2.01. It holds 186 reactions and 111 genes.

1. Demand for ATP, Cytosolic
   ATP + H2O => ADP + H+ + phosphate  (cytosol)

2. DNA replication
   => DNA replication  (cytosol)
   Genes: SUW_RS17450 and SUW_RS08110 and SUW_RS08690 and SUW_RS11250 and SUW_RS11255 and SUW_RS15175 and SUW_RS17495 and SUW_RS07480 and SUW_RS09425 and SUW_RS09100 and (SUW_RS12125 or SUW_RS17025) and SUW_RS07375 and SUW_RS15180 and SUW_RS09970 and SUW_RS09545 and SUW_RS08115 and SUW_RS09105 and SUW_RS10065 and unknown genes and SUW_RS15200 and SUW_RS07560 and SUW_RS15195

3. Protein biosynthesis
   => Protein biosynthesis  (cytosol)
   Genes: SUW_RS12820 and SUW_RS09950 and (SUW_RS17880 or SUW_RS09370 or SUW_RS08020) and SUW_RS12835 and SUW_RS07590 and SUW_RS17525 and SUW_RS15215 and SUW_RS09490 and SUW_RS07500 and SUW_RS11225 and SUW_RS12760 and SUW_RS12845 and SUW_RS12850 and SUW_RS10195 and SUW_RS12825 and SUW_RS07675 and SUW_RS04705 and SUW_RS09755 and SUW_RS12900 and SUW_RS04355 and SUW_RS07430 and SUW_RS04280 and SUW_RS12860 and SUW_RS17020 and SUW_RS12730 and SUW_RS12840 and SUW_RS08600 and SUW_RS17620 and SUW_RS12770 and SUW_RS09750 and SUW_RS12815 and SUW_RS06310 and SUW_RS04360 and SUW_RS10145 and SUW_RS09945 and SUW_RS12805 and SUW_RS12780 and SUW_RS06950 and SUW_RS12875 and SUW_RS07005 and SUW_RS11235 and SUW_RS09540 and SUW_RS12895 and SUW_RS12865 and SUW_RS07000 and SUW_RS04325 and SUW_RS12890 and unknown gene and SUW_RS10340 and SUW_RS12880 and (SUW_RS17660 or SUW_RS0104205) and SUW_RS09835 and SUW_RS09695 and SUW_RS11230 and unknown gene and SUW_RS04270 and SUW_RS09965 and SUW_RS07280 and SUW_RS15170 and SUW_RS12800 and SUW_RS12810 and unknown gene and SUW_RS15245 and SUW_RS12885 and SUW_RS04330 and SUW_RS07515 and SUW_RS04320 and SUW_RS09825 and SUW_RS07390 and SUW_RS09875 and SUW_RS17030 and (SUW_RS12830 or SUW_RS08025) and SUW_RS12735 and SUW_RS12240 and SUW_RS12855 and SUW_RS12870 and SUW_RS12775

4. RNA transcription
   => RNA transcription  (cytosol)
   Genes: unknown gene and SUW_RS07475 and SUW_RS07640 and SUW_RS04340 and SUW_RS07510 and SUW_RS08615 and SUW_RS04345 and unknown gene and SUW_RS15165 and SUW_RS15270 and SUW_RS12765 and SUW_RS09420 and SUW_RS15275

Boundary reactions, cytosol, leaves the system: 4-Hydroxy-benzyl alcohol; 5-deoxyribose; 5-Methylthio-D-ribose; S-Adenosyl-4-methylthio-2-oxobutanoate; Hydroquinone; Sodium; Biotin; 5-Deoxyadenosine; KDO(2)-lipid IV(A) with laurate; teichuronic acid (GlcA + GalNac, 45 repeating unit).

Boundary reactions, cytosol, both ways: 4,5-dihydroxy-2,3-pentanedione; Produced biomass; Peptidoglycan polymer (n-1 subunits); Sulfur.

Boundary reactions, extracellular space, both ways: 2-Oxobutanoate; 4-Amino-5-hydroxymethyl-2-methylpyrimidine; 5-Aminosalicylic Acid (Mesalamine); 7-Aminoclonazepam; Acetate; N-Acetyl-5-Aminosalicylic Acid; Acetaldehyde; N-acetyl-D-glucosamine; N-Acetylisoniazid; N-acetylneuraminate; (R)-Acetoin; Adenine; Adenosine; Adenosylcobalamin; 2-Oxoglutarate; D-alanine; L-alanine; L-alanyl-L-aspartate; L-alanyl-L-glutamine; L-alanyl-L-glutamate; L-alanylglycine; L-alanyl-L-histidine; L-alanyl-L-leucine; L-alanyl-L-threonine; 7-Amino Nitrozepam; L-arabinose; Arbutin; L-arginine; Arsenobetaine; arsenite; arsenate; L-aspartate; Biotin; benzoate; Benzamide; calcium(2+); Cob(I)alamin; Cadmium; L-cysteinylglycine; Chloramphenicol; Choline; Choline sulfate; Citrate; Chloride; Carbon dioxide; Co2+; L-Carnitine; crotonobetaine; Cu2+; L-cysteine; Cytidine; Clonazepam; 2-deoxyadenosine; Deoxycytidine; Gemcitabine; 2,2-Difluorodeoxyuridine; Deoxyguanosine; Diacetyl; Deoxyinosine; 2-deoxy-D-ribose; Deoxyuridine; Ethanol; formaldehyde; Fe2+; Fe3+; Ferrichrome; Folate; Formate; D-Fructose; L-Fucose 1-phosphate; D-Glucose 6-phosphate; D-Galactose; galactitol; D-Glucosamine; gamma-butyrobetaine; D-glucose; D-gluconate; L-glutamine; L-glutamate; Glycine; Glycyl-L-asparagine; Glycyl-L-aspartate; glycine betaine; Glycerol; Glycerol 3-phosphate; Gly-Cys; Glycyl-L-glutamine; Glycyl-L-glutamate; Glycylleucine; Glycyl-L-methionine; Glycylphenylalanine; Glycylproline; Glycyl-L-tyrosine; proton; Water; Hydrogen sulfide; Hg2+; L-histidine; L-isoleucine; Inosine; Isoniazid; potassium; D-lactate; L-lactate; Lactose; L-leucine; L-lysine; L-malate; Maltose; Maltohexaose; maltotriose; D-Mannose; D-Mannose 6-phosphate; methanol; D-Methionine; L-methionine; L-methionyl-L-alanine; L-methionine-R-sulfoxide; L-Methionine Sulfoxide; magnesium; Mn2+; D-Mannitol; Menaquinone 7; Menaquinone 8; Sodium; Nicotinate; Nicotinamide; Nitrosochloramphenicol; Ammonium; nickel; Nitrite; Nitrate; Nitrazepam, Benzalin, Neozepam; O2; octadecanoate (n-C18:0); Ornithine; Lead; Protoheme; hydrogenphosphate; Pimelate; (R)-Pantothenate; Diphosphate; L-proline; Putrescine; R406; R788 (Fostamatinib); D-ribose; Riboflavin; Salicin; D-glucitol.

Boundary reactions, extracellular space, both ways: D-serine; L-serine; Siroheme; sulfate; Spermidine; Succinate; Sucrose; Thiamin; Thymidine; trimethylamine; Trimethylamine N-oxide; Trehalose; uracil; Urea; Uridine; L-valine; Xanthine; Zinc.